Vitamin E metabolism in Homo sapiens
Subsystem of Generic genome-scale metabolic model of Homo sapiens (jyryu3161/troppo), a genome-scale metabolic model of Homo sapiens. It holds 19 reactions and 49 genes.

1. HMR_6465, EC 1.14.13.30
   gamma-tocopherol + H+ + NADPH + O2 => 13-hydroxy-gamma-tocopherol + H2O + NADP+  (endoplasmic reticulum)
   Genes: CYP4F11 or CYP4F22 or CYP4F2 or CYP4F8 or CYP4F3
   Evidence: PMID 11997390

2. HMR_6467, EC 1.14.13.30
   13-hydroxy-gamma-tocopherol + H+ + 2 NADPH + 2 O2 => 13-carboxy-gamma-tocopherol + 3 H2O + 2 NADP+  (endoplasmic reticulum)
   Genes: CYP4F11 or CYP4F22 or CYP4F2 or CYP4F8 or CYP4F3
   Evidence: PMID 11997390

3. HMR_6470
   13-carboxy-gamma-tocopherol + ATP + CoA + 2 H2O + NAD+ + O2 => 11-carboxy-gamma-chromanol + AMP + 2 H+ + H2O2 + NADH + PPi + propanoyl-CoA  (mitochondria)

4. HMR_6471, EC 1.1.1.35, 1.3.3.6, 2.3.1.154, 2.3.1.16, 3.1.2.2, 4.2.1.17, 5.1.99.4, 6.2.1.-
   11-carboxy-gamma-chromanol + ATP + CoA + 2 H2O + NAD+ + O2 => 9-carboxy-gamma-chromanol + acetyl-CoA + AMP + 2 H+ + H2O2 + NADH + PPi  (mitochondria)
   Genes: ACAA1 or HSD17B10 or HADHA or ACOX3 or ACOT7 or ACOT8 or ACOT2 or ECHS1 or SLC27A1 or HSD17B4 or BAAT or HADHB or HADH or SLC27A2 or SLC27A3 or AASDH or ACOX1 or ACSF2 or SLC27A4 or ACAA2 or ACSF3 or ACOT4 or ACOT1 or AMACR

5. HMR_6472, EC 1.1.1.35, 1.3.3.6, 2.3.1.154, 2.3.1.16, 3.1.2.2, 4.2.1.17, 5.1.99.4, 6.2.1.-
   9-carboxy-gamma-chromanol + ATP + CoA + 2 H2O + NAD+ + O2 => 7-carboxy-gamma-chromanol + AMP + 2 H+ + H2O2 + NADH + PPi + propanoyl-CoA  (mitochondria)
   Genes: ACAA1 or HSD17B10 or HADHA or ACOX3 or ACOT7 or ACOT8 or ACOT2 or ECHS1 or SLC27A1 or HSD17B4 or BAAT or HADHB or HADH or SLC27A2 or SLC27A3 or AASDH or ACOX1 or ACSF2 or SLC27A4 or ACAA2 or ACSF3 or ACOT4 or ACOT1 or AMACR

6. HMR_6473, EC 1.1.1.35, 1.3.3.6, 2.3.1.154, 2.3.1.16, 3.1.2.2, 4.2.1.17, 5.1.99.4, 6.2.1.-
   7-carboxy-gamma-chromanol + ATP + CoA + 2 H2O + NAD+ + O2 => 5-carboxy-gamma-chromanol + acetyl-CoA + AMP + 2 H+ + H2O2 + NADH + PPi  (mitochondria)
   Genes: ACAA1 or HSD17B10 or HADHA or ACOX3 or ACOT7 or ACOT8 or ACOT2 or ECHS1 or SLC27A1 or HSD17B4 or BAAT or HADHB or HADH or SLC27A2 or SLC27A3 or AASDH or ACOX1 or ACSF2 or SLC27A4 or ACAA2 or ACSF3 or ACOT4 or ACOT1 or AMACR

7. HMR_6453, EC 1.1.1.35, 1.3.3.6, 2.3.1.154, 2.3.1.16, 3.1.2.2, 4.2.1.17, 5.1.99.4, 6.2.1.-
   5-carboxy-gamma-chromanol + ATP + CoA + 2 H2O + NAD+ + O2 => AMP + gamma-carboxyethyl-hydroxychroman + 2 H+ + H2O2 + NADH + PPi + propanoyl-CoA  (mitochondria)
   Genes: ACAA1 or HSD17B10 or HADHA or ACOX3 or ACOT7 or ACOT8 or ACOT2 or ECHS1 or SLC27A1 or HSD17B4 or BAAT or HADHB or HADH or SLC27A2 or SLC27A3 or AASDH or ACOX1 or ACSF2 or SLC27A4 or ACAA2 or ACSF3 or ACOT4 or ACOT1 or AMACR

8. HMR 6500
   alpha-tocopheryl hydroquinone [cytosol] + ubiquinone [mitochondria] <=> alpha-tocopheryl quinone [cytosol] + ubiquinol [mitochondria]
   Evidence: PMID 9223282, 9223282

9. RE2327, EC 1.14.99.10
   alpha-tocopheryl hydroquinone + ubiquinone <=> alpha-tocopheryl quinone + ubiquinol  (cytosol)
   Evidence: PMID 9223282

10. HMR_6477, EC 1.14.13.30
   alpha-tocopherol + H+ + NADPH + O2 => 13-hydroxy-alpha-tocopherol + H2O + NADP+  (endoplasmic reticulum)
   Genes: CYP4F11 or CYP4F22 or CYP4F2 or CYP4F8 or CYP4F3
   Evidence: PMID 11997390

11. HMR_6479, EC 1.14.13.30
   13-hydroxy-alpha-tocopherol + H+ + 2 NADPH + 2 O2 => 13-carboxy-alpha-tocopherol + 3 H2O + 2 NADP+  (endoplasmic reticulum)
   Genes: CYP4F11 or CYP4F22 or CYP4F2 or CYP4F8 or CYP4F3
   Evidence: PMID 11997390

12. HMR_6482
   13-carboxy-alpha-tocopherol + ATP + CoA + 2 H2O + NAD+ + O2 => 11-carboxy-alpha-chromanol + AMP + 2 H+ + H2O2 + NADH + PPi + propanoyl-CoA  (mitochondria)

13. HMR_6484, EC 1.1.1.35, 1.3.3.6, 2.3.1.154, 2.3.1.16, 3.1.2.2, 4.2.1.17, 5.1.99.4, 6.2.1.-
   11-carboxy-alpha-chromanol + ATP + CoA + 2 H2O + NAD+ + O2 => 9-carboxy-alpha-chromanol + acetyl-CoA + AMP + 2 H+ + H2O2 + NADH + PPi  (mitochondria)
   Genes: ACAA1 or HSD17B10 or HADHA or ACOX3 or ACOT7 or ACOT8 or ACOT2 or ECHS1 or SLC27A1 or HSD17B4 or BAAT or HADHB or HADH or SLC27A2 or SLC27A3 or AASDH or ACOX1 or ACSF2 or SLC27A4 or ACAA2 or ACSF3 or ACOT4 or ACOT1 or AMACR

14. HMR_6486, EC 1.1.1.35, 1.3.3.6, 2.3.1.154, 2.3.1.16, 3.1.2.2, 4.2.1.17, 5.1.99.4, 6.2.1.-
   9-carboxy-alpha-chromanol + ATP + CoA + 2 H2O + NAD+ + O2 => 7-carboxy-alpha-chromanol + AMP + 2 H+ + H2O2 + NADH + PPi + propanoyl-CoA  (mitochondria)
   Genes: ACAA1 or HSD17B10 or HADHA or ACOX3 or ACOT7 or ACOT8 or ACOT2 or ECHS1 or SLC27A1 or HSD17B4 or BAAT or HADHB or HADH or SLC27A2 or SLC27A3 or AASDH or ACOX1 or ACSF2 or SLC27A4 or ACAA2 or ACSF3 or ACOT4 or ACOT1 or AMACR

15. HMR_6488
   7-carboxy-alpha-chromanol + ATP + CoA + 2 H2O + NAD+ + O2 => 5-carboxy-alpha-chromanol + acetyl-CoA + AMP + 2 H+ + H2O2 + NADH + PPi  (mitochondria)

16. HMR_6436, EC 1.1.1.35, 1.3.3.6, 2.3.1.154, 2.3.1.16, 3.1.2.2, 4.2.1.17, 5.1.99.4, 6.2.1.-
   5-carboxy-alpha-chromanol + ATP + CoA + 2 H2O + NAD+ + O2 => 3-carboxy-alpha-chromanol + AMP + 2 H+ + H2O2 + NADH + PPi + propanoyl-CoA  (mitochondria)
   Genes: ACAA1 or HSD17B10 or HADHA or ACOX3 or ACOT7 or ACOT8 or ACOT2 or ECHS1 or SLC27A1 or HSD17B4 or BAAT or HADHB or HADH or SLC27A2 or SLC27A3 or AASDH or ACOX1 or ACSF2 or SLC27A4 or ACAA2 or ACSF3 or ACOT4 or ACOT1 or AMACR

17. HMR_6490, EC 2.4.1.17
   gamma-carboxyethyl-hydroxychroman + UDP-glucuronate => gamma-CEHC-glucuronide + UDP  (cytosol)
   Genes: UGT2B10 or UGT2A3 or UGT2B28 or UGT3A1 or UGT2B4 or UGT1A6 or UGT3A2 or UGT2B7 or UGT2A1 or UGT2B15 or UGT2B17 or UGT2B11 or UGT1A5 or UGT1A9 or UGT1A1 or UGT1A8 or UGT1A10 or UGT1A3 or UGT1A7 or UGT1A4
   Evidence: PMID 10191290

18. HMR_6457
   8alpha-hydroxy-gamma-tocopherone <=> gamma-tocopheroxyl-radical + hydroxide  (cytosol)
   Evidence: PMID 10385606, 9789014, 11722951

19. RE3636, EC 1.3.3.6
   gamma-tocopheroxyl-radical + H2O <=> 8alpha-hydroxy-gamma-tocopherone + H+  (cytosol)
   Evidence: PMID 10385606, 11722951, 9789014